AGORA2 Cutibacterium acnes HL002PA2: Methionine and cysteine metabolism
Organism: Cutibacterium acnes HL002PA2
17 reactions and 20 genes.

- 3-Sulfino-L-alanine + Water + Nicotinamide adenine dinucleotide <-> 3-Sulfinopyruvate + Nicotinamide adenine dinucleotide - reduced + Ammonium in the cytosol. 3-Sulfinoalanine:NAD+ Oxidoreductase, encoded by HMPREF9614_RS08770.
- Acetyl-CoA + L-homoserine <-> O-Acetyl-L-homoserine + Coenzyme A in the cytosol. homoserine O-trans-acetylase (EC 2.3.1.31), encoded by 765116.3.1728.peg.
- 3-Mercaptolactate + Nicotinamide adenine dinucleotide <-> proton + 3-mercaptopyruvate + Nicotinamide adenine dinucleotide - reduced in the cytosol. 3-Mercaptolactate:NAD+ Oxidoreductase (EC 1.1.1.27), encoded by HMPREF9614_RS10950 or HMPREF9614_RS01530 or WP_002529933.1 or HMPREF9614_RS08340.
- 3-mercaptopyruvate + Sulfite -> Pyruvate + thiosulfate(2-) in the cytosol. 3-Mercaptopyruvate:Cyanide Sulfurtransferase (EC 2.8.1.2), encoded by HMPREF9614_RS10695.
- O-Acetyl-L-serine + Reduced thioredoxin + thiosulfate(2-) <-> Acetate + L-cysteine + proton + Sulfite + Oxidized thioredoxin in the cytosol. cysteine synthase (Thiosulfate) (EC 2.5.1.47), encoded by HMPREF9614_RS01895.
- L-cysteine + Water -> Hydrogen sulfide + Ammonium + Pyruvate in the cytosol. Cysteine Desulfhydrase (EC 4.4.1.1), encoded by WP_002519144.1.
- O-Acetyl-L-serine + Hydrogen sulfide -> Acetate + L-cysteine + proton in the cytosol. cysteine synthase (EC 2.5.1.47), encoded by 765116.3.1995_5.peg.
- L-Methionine Sulfoxide + Reduced thioredoxin <-> Water + L-methionine + Oxidized thioredoxin in the cytosol. L-methionine-S-oxide reductase, reversible (EC 1.8.4.13, 1.8.4.14), encoded by HMPREF9614_RS00030.
- ATP + Water + L-methionine -> S-Adenosyl-L-methionine + hydrogenphosphate + Diphosphate in the cytosol. Methionine Adenosyltransferase (EC 2.5.1.6), encoded by HMPREF9614_RS03025.
- S-Adenosyl-L-methionine + 3-O-Methylmyricetin <-> S-Adenosyl-L-homocysteine + proton + 3,5-O-Dimethylmyricetin in the cytosol. S-adenosyl-L-methionine:myricetin O-methyltransferase, encoded by WP_002515421.1.
- S-Adenosyl-L-homocysteine + Water <-> Adenine + S-Ribosyl-L-homocysteine in the cytosol. S-adenosylhomocysteine nucleosidase reversible (EC 3.2.2.9), encoded by (HMPREF9614_RS02540 or WP_002518978.1) and HMPREF9614_RS02540.
- S-Ribosyl-L-homocysteine -> 4,5-dihydroxy-2,3-pentanedione + L-homocysteine in the cytosol. S-ribosylhomocysteine cleavage enzyme (EC 4.4.1.21), encoded by HMPREF9614_RS12205 or HMPREF9614_RS06255 or WP_002550628.1.
- L-homocysteine + L-serine -> L-cystathionine + Water in the cytosol. Cystathionine Beta-Synthase (EC 4.2.1.22), encoded by 765116.3.1995_5.peg.
- 3 S-Adenosyl-L-methionine <-> 3 5-Methylthioadenosine + 4 proton + Nicotianamine in the cytosol. S-adenosyl-L-methionine:S-adenosyl-L-methionine 3-amino-3-carboxypropyltransferase, encoded by HMPREF9614_RS01895.
- hydrogen cyanide + 3-mercaptopyruvate -> proton + Pyruvate + thiocyanate in the cytosol. 3-Mercaptopyruvate Sulfurtransferase (EC 2.8.1.2), encoded by HMPREF9614_RS10695.
- Acetyl-CoA + L-serine -> O-Acetyl-L-serine + Coenzyme A in the cytosol. Serine acetyltransferase (EC 2.3.1.30), encoded by 765116.3.1366_1.peg.
- L-serine -> Ammonium + Pyruvate in the cytosol. L-Serine Ammonia-Lyase Ec:4.3.1.17, encoded by HMPREF9614_RS06510 and HMPREF9614_RS06510.